ZS_bin_16_pep (JianfengLiu1/Biohydrogen_GEMs_iMeta): Exchange and demand reactions
Organism: an organism or community that the file does not name
3 reactions.

Boundary reactions, extracellular space, both ways: Myo-Inositol; L-Rhamnose.

Boundary reactions, cytosol, leaves the system: Heme O C49H56FeN4O5.